Riboflavin metabolism in Gordonia polyisoprenivorans (strain DSM 44266 / VH2)
Subsystem of Path2Models BMID000000140683, a genome-scale metabolic model of Gordonia polyisoprenivorans (strain DSM 44266 / VH2). It holds 13 reactions and 20 genes.
The model assigns no subsystems; reactions are grouped by the KEGG pathway of their KEGG reaction, so a group may be only a fragment of its pathway. Arrows are two-way because the pipeline did not curate directions.

1. ATP:FMN adenylyltransferase (MNXR55426_i), EC 2.7.7.2
   H(+) + ATP + flavin mononucleotide <=> diphosphate(3-) + FAD  (intracellular)
   Genes: GPOL_RS10300 [GPOL_c20590] or MetaCyc_GJWY_2056_MONOMER

2. GTP 7,8-8,9-dihydrolase (diphosphate-forming) (MNXR2835_i), EC 3.5.4.25
   3 H2O + GTP <=> 2 H(+) + diphosphate(3-) + formate + 2,5-diamino-4-hydroxy-6-(5-phosphonatoribosylamino)pyrimidine(3-)  (intracellular)
   Genes: GPOL_RS11340 [GPOL_c22660] or MetaCyc_GJWY_5137_MONOMER

3. 2,5-Diamino-6-hydroxy-4-(5-phosphoribosylamino)-pyrimidine 2-aminohydrolase (MNXR1583_i), EC 3.5.4.26
   H(+) + H2O + 2,5-diamino-4-hydroxy-6-(5-phosphonatoribosylamino)pyrimidine(3-) <=> NH4(+) + 5-amino-6-(5-phospho-D-ribosylamino)uracil  (intracellular)
   Genes: ribD [GPOL_c22630] or MetaCyc_GJWY_2162_MONOMER

4. 5-amino-6-(5-phosphoribitylamino)uracil:NADP+ 1'-oxidoreductase (MNXR745_i), EC 1.1.1.193
   H(+) + 5-amino-6-(5-phospho-D-ribosylamino)uracil + NADPH <=> 5-amino-6-(5-phospho-D-ribitylamino)uracil + NADP(+)  (intracellular)
   Genes: ribD [GPOL_c22630] or MetaCyc_GJWY_2260_MONOMER

5. R07280 (MNXR4352_i), EC 3.1.3.-
   5-amino-6-(D-ribitylamino)uracil + phosphate <=> 5-amino-6-(5-phospho-D-ribitylamino)uracil + H2O  (intracellular)

6. FMNH2:NADP+ oxidoreductase (MNXR55424_i), EC 1.5.1.-, 1.5.1.29, 1.5.1.38, 1.5.1.39
   2 H(+) + flavin mononucleotide + NADPH <=> FMNH2 + NADP(+)  (intracellular)
   Genes: GPOL_RS17965 [GPOL_c35840] or GPOL_RS22560 [GPOL_c44940] or MetaCyc_GJWY_897_MONOMER or MetaCyc_GJWY_3082_MONOMER or MetaCyc_GJWY_3576_MONOMER or MetaCyc_GJWY_4485_MONOMER

7. R09083 (MNXR18583_i), EC 1.14.99.40
   5,6-dimethylbenzimidazole + H2O + D-erythrose 4-phosphate(2-) <=> FMNH2 + dioxygen  (intracellular)
   Genes: bluB [GPOL_c29810]

8. FMNH2:NAD+ oxidoreductase (MNXR55427_i), EC 1.5.1.-, 1.5.1.29, 1.5.1.39, 1.5.1.41, 1.5.1.42
   2 H(+) + NADH(2-) + flavin mononucleotide <=> FMNH2 + NAD(+)  (intracellular)
   Genes: GPOL_RS17965 [GPOL_c35840] or GPOL_RS22560 [GPOL_c44940] or MetaCyc_GJWY_2538_MONOMER

9. D-ribulose 5-phosphate formate-lyase (L-3,4-dihydroxybutan-2-one 4-phosphate-forming) (MNXR55201_i), EC 4.1.99.12
   H(+) + 1-deoxy-L-glycero-tetrulose 4-phosphate + formate <=> D-ribulose 5-phosphate(2-)  (intracellular)
   Genes: GPOL_RS11340 [GPOL_c22660] or MetaCyc_GJWY_2263_MONOMER

10. ATP:riboflavin 5'-phosphotransferase (MNXR55877_i), EC 2.7.1.26
   H(+) + flavin mononucleotide + ADP <=> riboflavin + ATP  (intracellular)
   Genes: GPOL_RS10300 [GPOL_c20590] or MetaCyc_GJWY_2056_MONOMER

11. 6,7-Dimethyl-8-(1-D-ribityl)lumazine:6,7-dimethyl-8-(1-D-ribityl)lumazine 2,3-butanediyltransferase (MNXR4584_i), EC 2.5.1.9
   H(+) + riboflavin + 5-amino-6-(D-ribitylamino)uracil <=> H(+) + 2 6,7-dimethyl-8-(1-D-ribityl)lumazine  (intracellular)
   Genes: GPOL_RS11335 [GPOL_c22650] or MetaCyc_GJWY_2262_MONOMER or MetaCyc_GJWY_2264_MONOMER

12. 5-amino-6-(D-ribitylamino)uracil butanedionetransferase (MNXR55878_i), EC 2.5.1.78, 2.5.1.9
   H(+) + 6,7-dimethyl-8-(1-D-ribityl)lumazine + 2 H2O + phosphate <=> H(+) + 1-deoxy-L-glycero-tetrulose 4-phosphate + 5-amino-6-(D-ribitylamino)uracil  (intracellular)
   Genes: ribH [GPOL_c22670] or MetaCyc_GJWY_2264_MONOMER

13. CTP:riboflavin 5'-phosphotransferase (MNXR57281_i), EC 2.7.1.161
   H(+) + CDP + flavin mononucleotide <=> riboflavin + CTP(3-)  (intracellular)
   Genes: GPOL_RS10300 [GPOL_c20590]

Genes: GPOL_RS11340, MetaCyc_GJWY_2263_MONOMER, GPOL_RS10300, MetaCyc_GJWY_2056_MONOMER, MetaCyc_GJWY_5137_MONOMER, ribD, MetaCyc_GJWY_2162_MONOMER, MetaCyc_GJWY_2260_MONOMER, ribH, MetaCyc_GJWY_2264_MONOMER, GPOL_RS11335, MetaCyc_GJWY_2262_MONOMER, GPOL_RS17965, GPOL_RS22560, MetaCyc_GJWY_897_MONOMER, MetaCyc_GJWY_3082_MONOMER, MetaCyc_GJWY_3576_MONOMER, MetaCyc_GJWY_4485_MONOMER, bluB, MetaCyc_GJWY_2538_MONOMER